# Metabolic pathways - Legionella pneumophila subsp. pneumophila Philadelphia 1 (serogroup 1) (part 4 of 6)
KEGG pathway lpn01100
Organism: Legionella pneumophila subsp. pneumophila Philadelphia 1 (serogroup 1) (Prokaryotes > Bacteria > other Gammaproteobacteria > Legionella)
The steps and any description are KEGG's general ones. This genome's genes are matched to them by orthology.

Adenine ribonucleotide degradation, AMP => Urate (module M00958, partly present)
4. Adenosine <=> Inosine. Adenosine + H2O <=> Inosine + Ammonia (R01560, EC 3.5.4.4). Catalysed by adenosine deaminase: lpg0497, add (lpg0580); purine-nucleoside/S-methyl-5'-thioadenosine phosphorylase / adenosine deaminase: lpg1332.
5. Inosine <=> Hypoxanthine. Inosine + Orthophosphate <=> Hypoxanthine + alpha-D-Ribose 1-phosphate (R01863, EC 2.4.2.1). Catalysed by purine-nucleoside phosphorylase: xapA (lpg1434); purine-nucleoside/S-methyl-5'-thioadenosine phosphorylase / adenosine deaminase: lpg1332.
6. Hypoxanthine <=> Xanthine. Reaction R01768 or R01769. No gene is listed for this step.
7. Xanthine <=> Urate. Reaction R02103 or R02107. No gene is listed for this step.

GABA (gamma-Aminobutyrate) shunt (module M00027, partly present)
1. L-Glutamate <=> 4-Aminobutanoate. Reaction R00261. No gene is listed for this step.
2. 4-Aminobutanoate <=> Succinate semialdehyde. 4-Aminobutanoate + 2-Oxoglutarate <=> Succinate semialdehyde + L-Glutamate (R01648, EC 2.6.1.19). Catalysed by 4-aminobutyrate aminotransferase / (S)-3-amino-2-methylpropionate transaminase / 5-aminovalerate transaminase: gabT (lpg0239).
3. Succinate semialdehyde <=> Succinate. Succinate semialdehyde + NAD+ + H2O <=> Succinate + NADH + H+ (R00713, EC 1.2.1.16). Catalysed by succinate-semialdehyde dehydrogenase / glutarate-semialdehyde dehydrogenase: lpg1583. Alternatively: Succinate semialdehyde + NADP+ + H2O <=> Succinate + NADPH + H+ (R00714, EC 1.2.1.16, 1.2.1.79). Catalysed by succinate-semialdehyde dehydrogenase / glutarate-semialdehyde dehydrogenase: lpg1583.

Methionine degradation (module M00035, partly present)
1. L-Methionine <=> S-Adenosyl-L-methionine. Orthophosphate + Diphosphate + S-Adenosyl-L-methionine <=> ATP + L-Methionine + H2O (R00177, EC 2.5.1.6). Catalysed by S-adenosylmethionine synthetase: metK (lpg2022).
2. S-Adenosyl-L-methionine <=> S-Adenosyl-L-homocysteine. S-Adenosyl-L-methionine + DNA cytosine <=> S-Adenosyl-L-homocysteine + 5-Methylcytosine in DNA (R04858, EC 2.1.1.37). Catalysed by DNA (cytosine-5)-methyltransferase 1: lpg1236.
3. S-Adenosyl-L-homocysteine <=> L-Homocysteine. S-Adenosyl-L-homocysteine + H2O <=> Adenosine + L-Homocysteine (R00192, EC 3.13.2.1). Catalysed by adenosylhomocysteinase: ahcY (lpg2021), lpg2172.
4. L-Serine + L-Homocysteine <=> L-Cystathionine. Reaction R01290. No gene is listed for this step.

C1-unit interconversion, prokaryotes (module M00140, partly present)
1. Tetrahydrofolate <=> 5,10-Methylenetetrahydrofolate. 5,10-Methylenetetrahydrofolate + Glycine + H2O <=> Tetrahydrofolate + L-Serine (R00945, EC 2.1.2.1). Catalysed by glycine hydroxymethyltransferase: glyA3 (lpg0725).
2. 5,10-Methylenetetrahydrofolate <=> 5,10-Methenyltetrahydrofolate. 5,10-Methylenetetrahydrofolate + NADP+ <=> 5,10-Methenyltetrahydrofolate + NADPH (R01220, EC 1.5.1.5). Catalysed by methylenetetrahydrofolate dehydrogenase (NADP+) / methenyltetrahydrofolate cyclohydrolase: folD (lpg1297).
3. 5,10-Methenyltetrahydrofolate <=> 10-Formyltetrahydrofolate. 5,10-Methenyltetrahydrofolate + H2O <=> 10-Formyltetrahydrofolate + H+ (R01655, EC 3.5.4.9). Catalysed by methylenetetrahydrofolate dehydrogenase (NADP+) / methenyltetrahydrofolate cyclohydrolase: folD.
4. 10-Formyltetrahydrofolate <=> Tetrahydrofolate. Reaction R00943. No gene is listed for this step.

Pantothenate biosynthesis, valine/L-aspartate => pantothenate (module M00119, partly present)
1. L-Valine <=> 3-Methyl-2-oxobutanoic acid. Reaction R01214. No gene is listed for this step.
2. 3-Methyl-2-oxobutanoic acid <=> 2-Dehydropantoate. 5,10-Methylenetetrahydrofolate + 3-Methyl-2-oxobutanoic acid + H2O <=> Tetrahydrofolate + 2-Dehydropantoate (R01226, EC 2.1.2.11). Catalysed by 3-methyl-2-oxobutanoate hydroxymethyltransferase: panB (lpg2661).
3. 2-Dehydropantoate <=> (R)-Pantoate. Reaction R02472. No gene is listed for this step.
4. New starting compound: L-Aspartate <=> beta-Alanine. L-Aspartate <=> beta-Alanine + CO2 (R00489, EC 4.1.1.11). Catalysed by aspartate 1-decarboxylase: panD (lpg2929).
5. (R)-Pantoate + beta-Alanine <=> Pantothenate. ATP + (R)-Pantoate + beta-Alanine <=> AMP + Diphosphate + Pantothenate (R02473, EC 6.3.2.1). Catalysed by pantoate--beta-alanine ligase: panC (lpg2662).

Arginine succinyltransferase pathway, arginine => glutamate (module M00879, partly present)
1. L-Arginine <=> N2-Succinyl-L-arginine. Succinyl-CoA + L-Arginine <=> CoA + N2-Succinyl-L-arginine (R00832, EC 2.3.1.109). Catalysed by arginine N-succinyltransferase: lpg1706.
2. N2-Succinyl-L-arginine <=> N2-Succinyl-L-ornithine. N2-Succinyl-L-arginine + 2 H2O <=> N2-Succinyl-L-ornithine + CO2 + 2 Ammonia (R04189, EC 3.5.3.23). Catalysed by succinylarginine dihydrolase: astB (lpg1708).
3. N2-Succinyl-L-ornithine <=> N-Succinyl-L-glutamate 5-semialdehyde. Reaction R04217. No gene is listed for this step.
4. N-Succinyl-L-glutamate 5-semialdehyde <=> N-Succinyl-L-glutamate. N-Succinyl-L-glutamate 5-semialdehyde + NAD+ + H2O <=> N-Succinyl-L-glutamate + NADH + H+ (R05049, EC 1.2.1.71). Catalysed by succinylglutamic semialdehyde dehydrogenase: aruD (lpg1707).
5. N-Succinyl-L-glutamate <=> L-Glutamate. Reaction R00411. No gene is listed for this step.

Guanine ribonucleotide degradation, GMP => Urate (module M00959, partly present)
1. GMP <=> Guanosine. GMP + H2O <=> Guanosine + Orthophosphate (R01227, EC 3.1.3.5). Catalysed by 5'-nucleotidase: lpg2677; 5'/3'-nucleotidase: surE.
2. Guanosine <=> Guanine. Guanosine + Orthophosphate <=> Guanine + alpha-D-Ribose 1-phosphate (R02147, EC 2.4.2.1). Catalysed by purine-nucleoside phosphorylase: xapA; purine-nucleoside/S-methyl-5'-thioadenosine phosphorylase / adenosine deaminase: lpg1332.
3. Guanine <=> Xanthine. Guanine + H2O <=> Xanthine + Ammonia (R01676, EC 3.5.4.3). Catalysed by guanine deaminase: gad (lpg1985).
4. Xanthine <=> Urate. Reaction R02103 or R02107. No gene is listed for this step.

Thiamine salvage pathway, HMP/HET => TMP (module M00899, partly present)
1. 5-(2-Hydroxyethyl)-4-methylthiazole <=> 4-Methyl-5-(2-phosphooxyethyl)thiazole. Reaction R04448. No gene is listed for this step.
2. New starting compound: 4-Amino-5-hydroxymethyl-2-methylpyrimidine <=> 4-Amino-2-methyl-5-(phosphooxymethyl)pyrimidine. ATP + 4-Amino-5-hydroxymethyl-2-methylpyrimidine <=> ADP + 4-Amino-2-methyl-5-(phosphooxymethyl)pyrimidine (R03471, EC 2.7.1.49). Catalysed by hydroxymethylpyrimidine kinase / phosphomethylpyrimidine kinase / thiamine-phosphate diphosphorylase: thiDE (lpg1568).
3. 4-Amino-2-methyl-5-(phosphooxymethyl)pyrimidine <=> 4-Amino-5-hydroxymethyl-2-methylpyrimidine diphosphate. ATP + 4-Amino-2-methyl-5-(phosphooxymethyl)pyrimidine <=> ADP + 4-Amino-5-hydroxymethyl-2-methylpyrimidine diphosphate (R04509, EC 2.7.4.7). Catalysed by hydroxymethylpyrimidine kinase / phosphomethylpyrimidine kinase / thiamine-phosphate diphosphorylase: thiDE.
4. 4-Amino-5-hydroxymethyl-2-methylpyrimidine diphosphate + 4-Methyl-5-(2-phosphooxyethyl)thiazole <=> Thiamin monophosphate. 4-Amino-5-hydroxymethyl-2-methylpyrimidine diphosphate + 4-Methyl-5-(2-phosphooxyethyl)thiazole <=> Diphosphate + Thiamin monophosphate (R03223, EC 2.5.1.3). Catalysed by hydroxymethylpyrimidine kinase / phosphomethylpyrimidine kinase / thiamine-phosphate diphosphorylase: thiDE.

UDP-MurNAc biosynthesis, anhMurNAc => UDP-MurNAc (module M00996, partly present)
1. 1,6-Anhydro-N-acetyl-beta-muramate <=> N-Acetylmuramic acid 6-phosphate. ATP + 1,6-Anhydro-N-acetyl-beta-muramate + H2O <=> ADP + N-Acetylmuramic acid 6-phosphate (R12755, EC 2.7.1.170). Catalysed by anhydro-N-acetylmuramic acid kinase: lpg1403.
2. N-Acetylmuramic acid 6-phosphate <=> N-Acetylmuramate. Reaction R11785. No gene is listed for this step.
3. N-Acetylmuramate <=> N-Acetylmuramic acid alpha-1-phosphate. N-Acetylmuramate + ATP <=> N-Acetylmuramic acid alpha-1-phosphate + ADP (R11024, EC 2.7.1.221). Catalysed by N-acetylmuramate 1-kinase: lpg0296.
4. N-Acetylmuramic acid alpha-1-phosphate <=> UDP-N-acetylmuramate. N-Acetylmuramic acid alpha-1-phosphate + UTP <=> UDP-N-acetylmuramate + Diphosphate (R11025, EC 2.7.7.99). Catalysed by N-acetyl-alpha-D-muramate 1-phosphate uridylyltransferase: lpg0295.

GDP-DDmanHep biosynthesis, sedoheptulose-7P => GDP-DDmanHep (module M01028, partly present)
1. Sedoheptulose 7-phosphate <=> D-glycero-alpha-D-manno-Heptose 7-phosphate (R09769, EC 5.3.1.28). Catalysed by D-sedoheptulose 7-phosphate isomerase: gmhA (lpg2993).
2. D-glycero-alpha-D-manno-Heptose 7-phosphate <=> D-glycero-alpha-D-manno-Heptose 1,7-bisphosphate. Reaction R09770. No gene is listed for this step.
3. D-glycero-alpha-D-manno-Heptose 1,7-bisphosphate <=> D-glycero-alpha-D-manno-Heptose 1-phosphate. D-glycero-alpha-D-manno-Heptose 1,7-bisphosphate + H2O <=> D-glycero-alpha-D-manno-Heptose 1-phosphate + Orthophosphate (R09771, EC 3.1.3.83). Catalysed by D-glycero-D-manno-heptose 1,7-bisphosphate phosphatase: lpg1838.
4. D-glycero-alpha-D-manno-Heptose 1-phosphate <=> GDP-D-glycero-alpha-D-manno-heptose. Reaction R09772. No gene is listed for this step.

Further reactions
  3-Oxopropanoate <=> 3-Hydroxypropanoate. 3-Hydroxypropanoate + NADP+ <=> 3-Oxopropanoate + NADPH + H+ (R09289, EC 1.1.1.-). Catalysed by 3-hydroxy acid dehydrogenase / malonic semialdehyde reductase: lpg0286.
  3-Hydroxypropionyl-CoA <=> Propenoyl-CoA. 3-Hydroxypropionyl-CoA <=> Propenoyl-CoA + H2O (R03045, EC 4.2.1.17). Catalysed by 3-hydroxyacyl-CoA dehydrogenase / enoyl-CoA hydratase / 3-hydroxybutyryl-CoA epimerase: yfcX.
  4-Hydroxy-2-oxopentanoate <=> Pyruvate + Acetaldehyde. Acetaldehyde + Pyruvate <=> 4-Hydroxy-2-oxopentanoate (R00750, EC 4.1.3.39). Catalysed by 4-hydroxy 2-oxovalerate aldolase: lpg2681.
  3-Oxo-OPC8-CoA <=> OPC6-CoA. OPC6-CoA + Acetyl-CoA <=> CoA + 3-Oxo-OPC8-CoA (R07891, EC 2.3.1.16). Catalysed by acetyl-CoA acyltransferase: fadA.
  3-Oxo-OPC6-CoA <=> OPC4-CoA. OPC4-CoA + Acetyl-CoA <=> CoA + 3-Oxo-OPC6-CoA (R07895, EC 2.3.1.16). Catalysed by acetyl-CoA acyltransferase: fadA.
  3-Oxo-OPC4-CoA <=> (+)-7-Isojasmonic acid CoA. (+)-7-Isojasmonic acid CoA + Acetyl-CoA <=> CoA + 3-Oxo-OPC4-CoA (R07899, EC 2.3.1.16). Catalysed by acetyl-CoA acyltransferase: fadA.
  Acetoacetyl-CoA <=> (R)-3-Hydroxybutanoyl-CoA. (R)-3-Hydroxybutanoyl-CoA + NADP+ <=> Acetoacetyl-CoA + NADPH + H+ (R01977, EC 1.1.1.36). Catalysed by acetoacetyl-CoA reductase: phaB (lpg0560), phaB (lpg0561), phaB (lpg1059).
  D-Erythrose 4-phosphate + Glycerone phosphate <=> Sedoheptulose 1,7-bisphosphate. Sedoheptulose 1,7-bisphosphate <=> Glycerone phosphate + D-Erythrose 4-phosphate (R01829, EC 4.1.2.13). Catalysed by fructose-bisphosphate aldolase, class I: lpg0470.
  5'-Methylthioadenosine <=> S-Methyl-5-thio-D-ribose 1-phosphate. 5'-Methylthioadenosine + Orthophosphate <=> Adenine + S-Methyl-5-thio-D-ribose 1-phosphate (R01402, EC 2.4.2.28). Catalysed by purine-nucleoside/S-methyl-5'-thioadenosine phosphorylase / adenosine deaminase: lpg1332.
  Uroporphyrinogen III <=> Precorrin 2. 2 S-Adenosyl-L-methionine + Uroporphyrinogen III <=> 2 S-Adenosyl-L-homocysteine + Precorrin 2 (R03194, EC 2.1.1.107). Catalysed by uroporphyrin-III C-methyltransferase: lpg2737.
  trans-Anhydromevalonate 5-phosphate <=> Isopentenyl phosphate. trans-Anhydromevalonate 5-phosphate <=> Isopentenyl phosphate + CO2 (R12895, EC 4.1.1.126). Catalysed by flavin prenyltransferase: lpg2883.
  5-Aminopentanoate <=> 5-Oxopentanoate. 5-Aminopentanoate + 2-Oxoglutarate <=> 5-Oxopentanoate + L-Glutamate (R02274, EC 2.6.1.48). Catalysed by 4-aminobutyrate aminotransferase / (S)-3-amino-2-methylpropionate transaminase / 5-aminovalerate transaminase: gabT.
  5-Oxopentanoate <=> Glutarate. 5-Oxopentanoate + NAD+ + H2O <=> Glutarate + NADH + H+ (R02401, EC 1.2.1.20). Catalysed by succinate-semialdehyde dehydrogenase / glutarate-semialdehyde dehydrogenase: lpg1583.
  Glutaryl-CoA <=> Crotonoyl-CoA. Glutaryl-CoA + Electron-transferring flavoprotein <=> Crotonoyl-CoA + Reduced electron-transferring flavoprotein + CO2 (R02488, EC 1.3.8.6). Catalysed by glutaryl-CoA dehydrogenase: gcdH (lpg2580).
  L-2-Aminoadipate 6-semialdehyde <=> L-2-Aminoadipate (R13037). Catalysed by L-aminoadipate-semialdehyde dehydrogenase: lpg1351.
  2-Phosphoglycolate <=> Glycolate. 2-Phosphoglycolate + H2O <=> Glycolate + Orthophosphate (R01334, EC 3.1.3.18). Catalysed by phosphoglycolate phosphatase: lpg2294.
  Uridine <=> alpha-D-Ribose 1-phosphate. Uridine + Orthophosphate <=> Uracil + alpha-D-Ribose 1-phosphate (R01876, EC 2.4.2.3). Catalysed by uridine phosphorylase: lpg1416.
  1-Deoxy-D-xylulose 5-phosphate + Iminoglycine + Thiocarboxy-[sulfur-carrier protein] <=> 2-[(2R,5Z)-2-Carboxy-4-methylthiazol-5(2H)-ylidene]ethyl phosphate. 1-Deoxy-D-xylulose 5-phosphate + Iminoglycine + Thiocarboxy-[sulfur-carrier protein] <=> 2-[(2R,5Z)-2-Carboxy-4-methylthiazol-5(2H)-ylidene]ethyl phosphate + Sulfur-carrier protein + 2 H2O (R10247, EC 2.8.1.10). Catalysed by thiazole synthase: thiG (lpg1567).
  4-Amino-5-hydroxymethyl-2-methylpyrimidine diphosphate + 2-(2-Carboxy-4-methylthiazol-5-yl)ethyl phosphate <=> Thiamin monophosphate. 4-Amino-5-hydroxymethyl-2-methylpyrimidine diphosphate + 2-(2-Carboxy-4-methylthiazol-5-yl)ethyl phosphate <=> Thiamin monophosphate + Diphosphate + CO2 (R10712, EC 2.5.1.3). Catalysed by hydroxymethylpyrimidine kinase / phosphomethylpyrimidine kinase / thiamine-phosphate diphosphorylase: thiDE.
  Thiamin monophosphate <=> Thiamin diphosphate. ATP + Thiamin monophosphate <=> ADP + Thiamin diphosphate (R00617, EC 2.7.4.16). Catalysed by thiamine-monophosphate kinase: thiL (lpg0728).
  Demethylmenaquinol <=> Menaquinol. Demethylmenaquinol + S-Adenosyl-L-methionine <=> Menaquinol + S-Adenosyl-L-homocysteine (R09736, EC 2.1.1.163). Catalysed by demethylmenaquinone methyltransferase / 2-methoxy-6-polyprenyl-1,4-benzoquinol methylase: lpg2903.
  L-Cystathionine <=> L-Homocysteine. L-Cystathionine + H2O <=> L-Homocysteine + Ammonia + Pyruvate (R01286, EC 4.4.1.13). Catalysed by cysteine-S-conjugate beta-lyase: metC (lpg0890).
  5-Carboxy-2-pentenoyl-CoA <=> (3S)-3-Hydroxyadipyl-CoA. 5-Carboxy-2-pentenoyl-CoA + H2O <=> (3S)-3-Hydroxyadipyl-CoA (R06942, EC 4.2.1.17). Catalysed by 3-hydroxyacyl-CoA dehydrogenase / enoyl-CoA hydratase / 3-hydroxybutyryl-CoA epimerase: yfcX.
  (3S)-3-Hydroxyadipyl-CoA <=> 3-Oxoadipyl-CoA. (3S)-3-Hydroxyadipyl-CoA + NAD+ <=> 3-Oxoadipyl-CoA + NADH + H+ (R06941, EC 1.1.1.157, 1.1.1.35). Catalysed by 3-hydroxybutyryl-CoA dehydrogenase: lpg1942; 3-hydroxyacyl-CoA dehydrogenase / enoyl-CoA hydratase / 3-hydroxybutyryl-CoA epimerase: yfcX.
  3-Oxoadipyl-CoA <=> Succinyl-CoA. Succinyl-CoA + Acetyl-CoA <=> CoA + 3-Oxoadipyl-CoA (R00829, EC 2.3.1.16). Catalysed by acetyl-CoA acyltransferase: fadA.
  Coproporphyrin III <=> Fe-coproporphyrin III. Fe-coproporphyrin III + 2 H+ <=> Coproporphyrin III + Fe2+ (R11329, EC 4.99.1.9). Catalysed by protoporphyrin/coproporphyrin ferrochelatase: hemH.
  L-Kynurenine <=> 3-Hydroxy-L-kynurenine. L-Kynurenine + Oxygen + NADPH + H+ <=> 3-Hydroxy-L-kynurenine + NADP+ + H2O (R01960, EC 1.14.13.9). Catalysed by kynurenine 3-monooxygenase: lpg0892.
  Glycine <=> Iminoglycine. Glycine + Oxygen <=> Iminoglycine + Hydrogen peroxide (R07463, EC 1.4.3.19). Catalysed by glycine oxidase: lpg1566.
  Oxaloacetate <=> L-Aspartate. L-Aspartate + 2-Oxoglutarate <=> Oxaloacetate + L-Glutamate (R00355, EC 2.6.1.1). Catalysed by aspartate aminotransferase: aatA, lpg2532.
  Anthraniloyl-CoA <=> 2-Methylquinolin-4-ol. Anthraniloyl-CoA + 2 Malonyl-CoA <=> 2-Methylquinolin-4-ol + 3 CO2 + 3 CoA (R12049, EC 2.3.1.-). Catalysed by acyl carrier protein: acpP (lpg1396), lpg2233.
  Indoleglycerol phosphate <=> Indole. Indoleglycerol phosphate <=> Indole + D-Glyceraldehyde 3-phosphate (R02340, EC 4.2.1.20). Catalysed by tryptophan synthase alpha chain: trpA; tryptophan synthase beta chain: lpg1304.
  Nitric oxide <=> Nitrous oxide. 2 Nitric oxide + 2 Ferrocytochrome c + 2 H+ <=> Nitrous oxide + 2 Ferricytochrome c + H2O (R00294, EC 1.7.2.5). Catalysed by nitric oxide reductase subunit B: lpg2236.
  Acetate <=> Acetyl-CoA. ATP + Acetate + CoA <=> AMP + Diphosphate + Acetyl-CoA (R00235, EC 6.2.1.1). Catalysed by acetyl-CoA synthetase: acsB (lpg0127).
  Thiamin monophosphate <=> Thiamine. Thiamin monophosphate + H2O <=> Thiamine + Orthophosphate (R02135, EC 3.1.3.100). Catalysed by ribosome biogenesis GTPase / thiamine phosphate phosphatase: lpg2743.
  Thiamine <=> Thiamin diphosphate. ATP + Thiamine <=> AMP + Thiamin diphosphate (R00619, EC 2.7.6.2). Catalysed by thiamine pyrophosphokinase: lpg2497.
  Pyridoxal phosphate <=> 4-Amino-2-methyl-5-(phosphooxymethyl)pyrimidine. Pyridoxal phosphate + L-Histidine <=> 4-Amino-2-methyl-5-(phosphooxymethyl)pyrimidine (R10686). Catalysed by pyrimidine precursor biosynthesis enzyme: thi3 (lpg1565).
  7,8-Dihydroneopterin 3'-triphosphate <=> 6-Pyruvoyltetrahydropterin. 7,8-Dihydroneopterin 3'-triphosphate <=> 6-Pyruvoyltetrahydropterin + Triphosphate (R04286, EC 4.2.3.12). Catalysed by 6-pyruvoyltetrahydropterin/6-carboxytetrahydropterin synthase: lpg2865.
  Ammonia <=> L-Glutamine. ATP + L-Glutamate + Ammonia <=> ADP + Orthophosphate + L-Glutamine (R00253, EC 6.3.1.2). Catalysed by glutamine synthetase: glnA (lpg1364), lpg2252.
  (2R)-3-Sulfolactate <=> 3-Sulfopyruvate. (2R)-3-Sulfolactate + NAD+ <=> 3-Sulfopyruvate + NADH + H+ (R07136, EC 1.1.1.37). Catalysed by malate dehydrogenase: mdh.
  N-Acetylornithine <=> L-Ornithine. N-Acetylornithine + H2O <=> Acetate + L-Ornithine (R00669, EC 3.5.1.16). Catalysed by acetylornithine deacetylase: argE.
  Sedoheptulose 7-phosphate <=> D-glycero-beta-D-manno-Heptose 7-phosphate (R05645, EC 5.3.1.28). Catalysed by D-sedoheptulose 7-phosphate isomerase: gmhA.
  D-glycero-beta-D-manno-Heptose 1,7-bisphosphate <=> D-glycero-beta-D-manno-Heptose 1-phosphate. D-glycero-beta-D-manno-Heptose 1,7-bisphosphate + H2O <=> D-glycero-beta-D-manno-Heptose 1-phosphate + Orthophosphate (R05647, EC 3.1.3.82). Catalysed by D-glycero-D-manno-heptose 1,7-bisphosphate phosphatase: lpg1838.
  3-Oxopropanoate <=> Acetyl-CoA. 3-Oxopropanoate + CoA + NAD+ <=> Acetyl-CoA + CO2 + NADH + H+ (R00705, EC 1.2.1.18, 1.2.1.27). Catalysed by malonate-semialdehyde dehydrogenase (acetylating) / methylmalonate-semialdehyde dehydrogenase: mmsA (lpg0129).
  3-Oxopropanoate <=> Acetyl-CoA. 3-Oxopropanoate + CoA + NADP+ <=> Acetyl-CoA + CO2 + NADPH + H+ (R00706, EC 1.2.1.18). Catalysed by malonate-semialdehyde dehydrogenase (acetylating) / methylmalonate-semialdehyde dehydrogenase: mmsA.
  O-Phospho-L-homoserine <=> L-Threonine. O-Phospho-L-homoserine + H2O <=> L-Threonine + Orthophosphate (R01466, EC 4.2.3.1). Catalysed by threonine synthase: thrC (lpg1643).
  L-Serine <=> Pyruvate. L-Serine <=> Pyruvate + Ammonia (R00220, EC 4.3.1.17). Catalysed by L-serine dehydratase: sda-2 (lpg0790).
  8-Amino-7-(carboxyamino)nonanoate <=> Dethiobiotin. 8-Amino-7-(carboxyamino)nonanoate + ATP <=> Dethiobiotin + ADP + Orthophosphate (R12934, EC 6.3.3.3). Catalysed by dethiobiotin synthetase: bioD.
  CDP-4-dehydro-6-deoxy-D-glucose <=> CDP-4-dehydro-3,6-dideoxy-D-glucose. CDP-4-dehydro-3,6-dideoxy-D-glucose + NAD+ + H2O <=> CDP-4-dehydro-6-deoxy-D-glucose + NADH + H+ (R03391, EC 1.17.1.1). Catalysed by CDP-4-dehydro-6-deoxyglucose reductase, E3: ubiB (lpg2932).
  CDP-4-dehydro-6-deoxy-D-glucose <=> CDP-4-dehydro-3,6-dideoxy-D-glucose. CDP-4-dehydro-3,6-dideoxy-D-glucose + NADP+ + H2O <=> CDP-4-dehydro-6-deoxy-D-glucose + NADPH + H+ (R03392, EC 1.17.1.1). Catalysed by CDP-4-dehydro-6-deoxyglucose reductase, E3: ubiB.
  UDP-2-acetamido-2-deoxy-alpha-D-ribo-hex-3-uluronate <=> UDP-2-acetamido-3-amino-2,3-dideoxy-alpha-D-glucuronate. UDP-2-acetamido-2-deoxy-alpha-D-ribo-hex-3-uluronate + L-Glutamate <=> UDP-2-acetamido-3-amino-2,3-dideoxy-alpha-D-glucuronate + 2-Oxoglutarate (R10141, EC 2.6.1.98). Catalysed by UDP-2-acetamido-2-deoxy-ribo-hexuluronate aminotransferase: lpg1424.
  1D-myo-Inositol 3-phosphate <=> myo-Inositol. 1D-myo-Inositol 3-phosphate + H2O <=> myo-Inositol + Orthophosphate (R01187, EC 3.1.3.25). Catalysed by myo-inositol-1(or 4)-monophosphatase: suhB (lpg1748).
  L-Arginine <=> Agmatine. L-Arginine <=> Agmatine + CO2 (R00566, EC 4.1.1.19). Catalysed by arginine decarboxylase: speA (lpg0006).
  (S)-Malate <=> Pyruvate + CO2. (S)-Malate + NADP+ <=> Pyruvate + CO2 + NADPH + H+ (R00216, EC 1.1.1.40). Catalysed by malate dehydrogenase (oxaloacetate-decarboxylating)(NADP+): lpg0651.
  1-Acyl-sn-glycerol 3-phosphate <=> Phosphatidate. Phosphatidate + CoA <=> 1-Acyl-sn-glycerol 3-phosphate + Acyl-CoA (R02241, EC 2.3.1.51). Catalysed by 1-acyl-sn-glycerol-3-phosphate acyltransferase: plsC (lpg0551).
  (S)-1-Pyrroline-5-carboxylate <=> L-Proline. L-Proline + NAD+ <=> (S)-1-Pyrroline-5-carboxylate + NADH + H+ (R01248, EC 1.5.1.2). Catalysed by pyrroline-5-carboxylate reductase: proC.
  3-Phosphonooxypyruvate <=> O-Phospho-L-serine. O-Phospho-L-serine + 2-Oxoglutarate <=> 3-Phosphonooxypyruvate + L-Glutamate (R04173, EC 2.6.1.52). Catalysed by phosphoserine aminotransferase: serC.
  Prephenate <=> Phenylpyruvate. Prephenate <=> Phenylpyruvate + H2O + CO2 (R01373, EC 4.2.1.51). Catalysed by prephenate dehydratase: lpg2531.
  Phenylpyruvate <=> L-Phenylalanine. L-Phenylalanine + 2-Oxoglutarate <=> Phenylpyruvate + L-Glutamate (R00694, EC 2.6.1.1, 2.6.1.9). Catalysed by aspartate aminotransferase: aatA, lpg2532; histidinol-phosphate aminotransferase: hisC, hisC2.
  alpha-D-Glucose 6-phosphate <=> D-Glucose 1-phosphate. D-Glucose 1-phosphate <=> alpha-D-Glucose 6-phosphate (R00959, EC 5.4.2.2). Catalysed by phosphomannomutase / phosphoglucomutase: lpg2486.
  N5-Citryl-D-ornithine + Citrate <=> Staphyloferrin A. N5-Citryl-D-ornithine + Citrate + ATP <=> Staphyloferrin A + AMP + Diphosphate (R12354, EC 6.3.2.57). Catalysed by staphyloferrin A synthase: frgA (lpg1325).
  L-Arogenate <=> L-Phenylalanine. L-Arogenate <=> L-Phenylalanine + H2O + CO2 (R00691, EC 4.2.1.51). Catalysed by prephenate dehydratase: lpg2531.
  O-Acetyl-L-serine + Hydrogen sulfide <=> L-Cysteine. O-Acetyl-L-serine + Hydrogen sulfide <=> L-Cysteine + Acetate (R00897, EC 2.5.1.47). Catalysed by cysteine synthase: lpg2951.
  Sphingosine 1-phosphate <=> Ethanolamine phosphate. Sphingosine 1-phosphate <=> Ethanolamine phosphate + Hexadecenal (R06516, EC 4.1.2.27). Catalysed by sphinganine-1-phosphate aldolase: legS2 (lpg2176).
  Betaine aldehyde <=> Betaine. Betaine aldehyde + NAD+ + H2O <=> Betaine + NADH + 2 H+ (R02565, EC 1.2.1.8). Catalysed by betaine-aldehyde dehydrogenase: gbsA (lpg0238).
  Betaine aldehyde <=> Betaine. Betaine aldehyde + NADP+ + H2O <=> Betaine + NADPH + 2 H+ (R02566, EC 1.2.1.8). Catalysed by betaine-aldehyde dehydrogenase: gbsA.
  D-Glucose 1-phosphate <=> D-Glucose 6-phosphate (R08639, EC 5.4.2.2). Catalysed by phosphomannomutase / phosphoglucomutase: lpg2486.
  Hexadecanoic acid <=> Palmitoyl-CoA. ATP + Hexadecanoic acid + CoA <=> AMP + Palmitoyl-CoA + Diphosphate (R01280, EC 6.2.1.3). Catalysed by long-chain-fatty-acid---CoA ligase: lpg0953, lpg1127, fadD-1 (lpg1554), lpg2230.
  Ubiquinone + NADH + H+ => Ubiquinol + NAD+. Ubiquinone + NADH + H+ + 4 H+ <=> Ubiquinol + NAD+ + 4 H+ (R11945, EC 7.1.1.2). Catalysed by NADH-quinone oxidoreductase subunit A: nuoA (lpg2789); NADH-quinone oxidoreductase subunit B: nuoB2 (lpg2788); NADH-quinone oxidoreductase subunit C: nuoC (lpg2787); NADH-quinone oxidoreductase subunit D: nuoD (lpg2786); NADH-quinone oxidoreductase subunit E: lpg2785; NADH-quinone oxidoreductase subunit F: nuoF (lpg2784); NADH-quinone oxidoreductase subunit G: nuoG (lpg2783); NADH-quinone oxidoreductase subunit H: nuoH (lpg2782); NADH-quinone oxidoreductase subunit I: nuoI (lpg2781); NADH-quinone oxidoreductase subunit J: nuoJ (lpg2780); NADH-quinone oxidoreductase subunit K: nuoK (lpg2779); NADH-quinone oxidoreductase subunit L: nuoL (lpg2778); NADH-quinone oxidoreductase subunit M: nuoM (lpg2777); NADH-quinone oxidoreductase subunit N: nuoN (lpg2776).
  D-Ribose 5-phosphate <=> 5-Phospho-alpha-D-ribose 1-diphosphate. ATP + D-Ribose 5-phosphate <=> AMP + 5-Phospho-alpha-D-ribose 1-diphosphate (R01049, EC 2.7.6.1). Catalysed by ribose-phosphate pyrophosphokinase: prsA (lpg0543), lpg1023.
  2-Oxoadipate <=> Glutaryl-CoA. 2-Oxoadipate + CoA + NAD+ <=> Glutaryl-CoA + CO2 + NADH + H+ (R01933, EC 1.2.1.-). Catalysed by dihydrolipoyl dehydrogenase: lpdA; 2-oxoglutarate dehydrogenase E2 component (dihydrolipoamide succinyltransferase): sucB.
  Malonyl-[acyl-carrier protein] + Hexadecanoyl-[acp] <=> 3-Oxostearoyl-[acp]. Hexadecanoyl-[acp] + Malonyl-[acyl-carrier protein] <=> 3-Oxostearoyl-[acp] + Acyl-carrier protein + CO2 (R07762, EC 2.3.1.179, 2.3.1.41). Catalysed by 3-oxoacyl-[acyl-carrier-protein] synthase I: fabF; 3-oxoacyl-[acyl-carrier-protein] synthase II: fabF, fabF1.
  3-Oxostearoyl-[acp] <=> (3R)-3-Hydroxyoctadecanoyl-[acyl-carrier protein]. 3-Oxostearoyl-[acp] + NADPH + H+ <=> (3R)-3-Hydroxyoctadecanoyl-[acyl-carrier protein] + NADP+ (R07763, EC 1.1.1.100). Catalysed by 3-oxoacyl-[acyl-carrier protein] reductase: fabG.
  (3R)-3-Hydroxyoctadecanoyl-[acyl-carrier protein] <=> (2E)-Octadecenoyl-[acp]. (3R)-3-Hydroxyoctadecanoyl-[acyl-carrier protein] <=> (2E)-Octadecenoyl-[acp] + H2O (R07764, EC 2.3.1.-, 4.2.1.-). Catalysed by 3-hydroxyacyl-[acyl-carrier-protein] dehydratase: fabZ.
  (2E)-Octadecenoyl-[acp] <=> Octadecanoyl-[acyl-carrier protein]. (2E)-Octadecenoyl-[acp] + NADH + H+ <=> Octadecanoyl-[acyl-carrier protein] + NAD+ (R07765, EC 1.3.1.9). Catalysed by enoyl-[acyl-carrier protein] reductase I: fabI.
  Retinol <=> Retinal. Retinol + NAD+ <=> Retinal + NADH + H+ (R02124, EC 1.1.1.1). Catalysed by alcohol dehydrogenase, propanol-preferring: lpg2492.
  CoA <=> Acyl-carrier protein. CoA + Apo-[acyl-carrier protein] <=> Adenosine 3',5'-bisphosphate + Acyl-carrier protein (R01625, EC 2.7.8.-). Catalysed by 4'-phosphopantetheinyl transferase: lpg0784.
  Acetoacetyl-CoA <=> Acetoacetate. ATP + Acetoacetate + CoA <=> AMP + Diphosphate + Acetoacetyl-CoA (R01357, EC 6.2.1.16). Catalysed by acetoacetyl-CoA synthetase: lpg1831.
  Acetoacetyl-CoA <=> (S)-3-Hydroxybutanoyl-CoA. (S)-3-Hydroxybutanoyl-CoA + NADP+ <=> Acetoacetyl-CoA + NADPH + H+ (R01976, EC 1.1.1.157). Catalysed by 3-hydroxybutyryl-CoA dehydrogenase: lpg1942.
  (S)-3-Hydroxybutanoyl-CoA <=> (R)-3-Hydroxybutanoyl-CoA (R03276, EC 5.1.2.3). Catalysed by 3-hydroxyacyl-CoA dehydrogenase / enoyl-CoA hydratase / 3-hydroxybutyryl-CoA epimerase: yfcX.
  (R)-3-Hydroxybutanoyl-CoA <=> Poly-beta-hydroxybutyrate. n (R)-3-Hydroxybutanoyl-CoA <=> Poly-beta-hydroxybutyrate + n CoA (R04254, EC 2.3.1.304). Catalysed by poly[(R)-3-hydroxyalkanoate] polymerase subunit PhaC: lpg0599, phbC (lpg1058), phbC (lpg1097), phbC (lpg2260).
  3-Oxopropanoate <=> beta-Alanine. beta-Alanine + 2-Oxoglutarate <=> 3-Oxopropanoate + L-Glutamate (R00908, EC 2.6.1.19). Catalysed by 4-aminobutyrate aminotransferase / (S)-3-amino-2-methylpropionate transaminase / 5-aminovalerate transaminase: gabT.
  Propanoyl-CoA <=> Propanoyl phosphate. Propanoyl-CoA + Orthophosphate <=> Propanoyl phosphate + CoA (R00921, EC 2.3.1.8). Catalysed by phosphate acetyltransferase: lpg2261.
  Propanoyl-CoA <=> 2-Methylacetoacetyl-CoA. Propanoyl-CoA + Acetyl-CoA <=> CoA + 2-Methylacetoacetyl-CoA (R00927, EC 2.3.1.16). Catalysed by acetyl-CoA acyltransferase: fadA.
  Propanoyl-CoA <=> Enzyme N6-(S-propyldihydrolipoyl)lysine. Propanoyl-CoA + Enzyme N6-(dihydrolipoyl)lysine <=> CoA + Enzyme N6-(S-propyldihydrolipoyl)lysine (R10998, EC 2.3.1.168). Catalysed by 2-oxoisovalerate dehydrogenase E2 component (dihydrolipoyl transacylase): lpg1560.
  2,5-Dichloro-4-oxohex-2-enedioate <=> 2,5-Dichloro-carboxymethylenebut-2-en-4-olide. 2,5-Dichloro-carboxymethylenebut-2-en-4-olide + H2O <=> 2,5-Dichloro-4-oxohex-2-enedioate (R06835, EC 3.1.1.45). Catalysed by carboxymethylenebutenolidase: lpg1635.
  L-Glutamate <=> L-Glutamine. L-Glutamine + H2O <=> L-Glutamate + Ammonia (R00256, EC 3.5.1.2, 6.3.5.5). Catalysed by glutaminase: lpg0241; carbamoyl-phosphate synthase large subunit: carB; carbamoyl-phosphate synthase small subunit: lpg2023; phosphoribosylformylglycinamidine synthase subunit PurQ / glutaminase: purQ.
  L-Glutamate <=> D-Glutamate (R00260, EC 5.1.1.3). Catalysed by glutamate racemase: murI (lpg2310).
  L-Glutamate <=> (S)-1-Pyrroline-5-carboxylate. (S)-1-Pyrroline-5-carboxylate + NAD+ + 2 H2O <=> L-Glutamate + NADH + H+ (R00707, EC 1.2.1.88). Catalysed by RHH-type transcriptional regulator, proline utilization regulon repressor / proline dehydrogenase / delta 1-pyrroline-5-carboxylate dehydrogenase: putA.
  2-Oxoglutarate <=> L-Glutamate. L-Glutamate + NAD+ + H2O <=> 2-Oxoglutarate + Ammonia + NADH + H+ (R00243, EC 1.4.1.2). Catalysed by glutamate dehydrogenase: lpg0245, lpg1581.
  (4R)-4-Hydroxy-2-oxoglutarate <=> L-erythro-4-Hydroxyglutamate. L-erythro-4-Hydroxyglutamate + 2-Oxoglutarate <=> (4R)-4-Hydroxy-2-oxoglutarate + L-Glutamate (R05052, EC 2.6.1.1). Catalysed by aspartate aminotransferase: aatA, lpg2532.
  L-erythro-4-Hydroxyglutamate <=> L-1-Pyrroline-3-hydroxy-5-carboxylate. L-1-Pyrroline-3-hydroxy-5-carboxylate + NAD+ + 2 H2O <=> L-erythro-4-Hydroxyglutamate + NADH + H+ (R04444, EC 1.2.1.88). Catalysed by RHH-type transcriptional regulator, proline utilization regulon repressor / proline dehydrogenase / delta 1-pyrroline-5-carboxylate dehydrogenase: putA.
  L-erythro-4-Hydroxyglutamate <=> L-1-Pyrroline-3-hydroxy-5-carboxylate. L-1-Pyrroline-3-hydroxy-5-carboxylate + NADP+ + 2 H2O <=> L-erythro-4-Hydroxyglutamate + NADPH + H+ (R04445, EC 1.2.1.88). Catalysed by RHH-type transcriptional regulator, proline utilization regulon repressor / proline dehydrogenase / delta 1-pyrroline-5-carboxylate dehydrogenase: putA.
  L-erythro-4-Hydroxyglutamate <=> L-4-Hydroxyglutamate semialdehyde. L-erythro-4-Hydroxyglutamate + NADH + H+ <=> L-4-Hydroxyglutamate semialdehyde + NAD+ + H2O (R05051, EC 1.2.1.88). Catalysed by RHH-type transcriptional regulator, proline utilization regulon repressor / proline dehydrogenase / delta 1-pyrroline-5-carboxylate dehydrogenase: putA.
